Glycine, serine and threonine metabolism in Prevotella corporis
Subsystem of 28128.0 (lanl/friendlyNets), a genome-scale metabolic model of Prevotella corporis. It holds 21 reactions and 21 genes.
The model file names no subsystems; reactions are grouped by the subsystem or pathway that their identifiers have in BiGG, VMH, KEGG or MetaCyc, so a group may be only a fragment of its pathway.

reaction | equation | compartment | EC | gene rule | PMID
rxn00337_c0: ATP:L-aspartate 4-phosphotransferase | ATP + L-Aspartate ⇌ 4-Phospho-L-aspartate + ADP | cytosol | 2.7.2.4 | WP_025876818.1 | -
rxn01643_c0: L-Aspartate-4-semialdehyde:NADP+ oxidoreductase (phosphorylating) | NADPH + H+ + 4-Phospho-L-aspartate → NADP + Phosphate + L-Aspartate4-semialdehyde | cytosol | 1.2.1.11 | WP_025875203.1 | -
rxn01301_c0: L-Homoserine:NAD+ oxidoreductase | L-Homoserine + NAD ⇌ NADH + H+ + L-Aspartate4-semialdehyde | cytosol | 1.1.1.3 | WP_060940226.1 | -
rxn01302_c0: L-Homoserine:NADP+ oxidoreductase | NADP + L-Homoserine ⇌ NADPH + H+ + L-Aspartate4-semialdehyde | cytosol | 1.1.1.3 | WP_060940226.1 | -
rxn01102_c0: ATP:(R)-glycerate 3-phosphotransferase | Glycerate + ATP → 3-Phosphoglycerate + ADP + H+ | cytosol | 2.7.1.31 | WP_060940553.1 | -
rxn01101_c0: 3-Phospho-D-glycerate:NAD+ 2-oxidoreductase | NAD + 3-Phosphoglycerate ⇌ 3-Phosphonooxypyruvate + NADH + H+ | cytosol | 1.1.1.95 | WP_060940842.1 or WP_060940801.1 or WP_060941459.1 | -
rxn02914_c0: 3-Phosphoserine:2-oxoglutarate aminotransferase | 2-Oxoglutarate + phosphoserine ⇌ L-Glutamate + 3-Phosphonooxypyruvate | cytosol | 2.6.1.52 | WP_025875500.1 | -
rxn00420_c0: O-phospho-L-serine phosphohydrolase | phosphoserine + H2O → Phosphate + L-Serine | cytosol | 3.1.3.3 | WP_060940641.1 or WP_060940572.1 | -
rxn00165_c0: L-serine ammonia-lyase | L-Serine → Pyruvate + NH3 | cytosol | 4.2.1.13, 4.3.1.17, 4.3.1.19 | WP_060941033.1 and WP_060941033.1 | -
rxn00692_c0: 5,10-Methylenetetrahydrofolate:glycine hydroxymethyltransferase | 5-10-Methylenetetrahydrofolate + H2O + Glycine ⇌ Tetrahydrofolate + L-Serine | cytosol | 2.1.2.1 | WP_025876495.1 | -
rxn15167_c0: L-serine hydro-lyase (adding homocysteine; L-cystathionine-forming) | L-Serine + Homocysteine → H2O + (2R)-2-azaniumyl-4-{[(2R)-2-azaniumyl-2-carboxylatoethyl]sulfanyl}butanoate | cytosol | 4.2.1.22 | - | -
rxn06600_c0: S-aminomethyldihydrolipoylprotein:(6S)-tetrahydrofolate aminomethyltransferase (ammonia-forming) | Tetrahydrofolate + S-Aminomethyldihydrolipoylprotein → NH3 + 5-10-Methylenetetrahydrofolate + Dihydrolipolprotein | cytosol | 2.1.2.10 | WP_025876282.1 and WP_025876283.1 | -
rxn06493_c0: dihydrolipoylprotein:NAD+ oxidoreductase | Dihydrolipolprotein + NAD ⇌ Lipoylprotein + NADH + H+ | cytosol | 1.8.1.4 | WP_060939971.1 | -
rxn06377_c0: glycine:lipoylprotein oxidoreductase (decarboxylating and acceptor-aminomethylating) | Glycine + H+ + Lipoylprotein → S-Aminomethyldihydrolipoylprotein + CO2 | cytosol | 1.4.4.2 | WP_025876281.1 or WP_060939970.1 | -
rxn01068_c0: L-Threonine:NAD+ oxidoreductase | NAD + L-Threonine ⇌ L-2-Amino-acetoacetate + NADH + H+ | cytosol | 1.1.1.103 | WP_060940593.1 | -
rxn10770_c0: choline dehydrogenase | NAD + Choline ⇌ Betaine aldehyde + NADH + H+ | cytosol | 1.1.1.1 | WP_197417894.1 | -
rxn01867_c0: p-cumic alcohol:NAD+ oxidoreductase | H2O + NAD + Betaine aldehyde → BET + NADH + 2 H+ | cytosol | 1.2.1.8 | - | -
rxn02028_c0: Trimethylaminoacetate:L-homosysteine S-methyltransferase | Homocysteine + BET → L-Methionine + Dimethylglycine | cytosol | 2.1.1.5 | - | -
rxn00270_c0: S-Adenosyl-L-methionine:glycine N-methyltransferase | S-Adenosyl-homocysteine + H+ + Sarcosine → S-Adenosyl-L-methionine + Glycine | cytosol | 2.1.1.156, 2.1.1.162, 2.1.1.20 | - | -
rxn00274_c0: Acetyl-CoA:glycine C-acetyltransferase | Acetyl-CoA + Glycine → CoA + L-2-Amino-acetoacetate | cytosol | 2.3.1.29 | WP_060940262.1 or WP_060940594.1 | -
rxn00599_c0: Succinyl-CoA:glycine C-succinyl-transferase(decarboxylating) | Glycine + H+ + Succinyl-CoA → CoA + CO2 + 5-Aminolevulinate | cytosol | 2.3.1.37 | - | -

Genes: WP_060941033.1, WP_060939971.1, WP_025876818.1, WP_060940553.1, WP_025876495.1, WP_060940226.1, WP_025875203.1, WP_060940641.1, WP_060940572.1, WP_025876281.1, WP_060939970.1, WP_060940842.1, WP_060940801.1, WP_060941459.1, WP_025876282.1, WP_025876283.1, WP_060940593.1, WP_197417894.1, WP_060940262.1, WP_060940594.1, WP_025875500.1